Sulfur metabolism in Clostridium perfringens
Subsystem of 1502.338 (emmamglass/Bacterial_Pathogens_GENRE_Database), a genome-scale metabolic model of Clostridium perfringens. It holds 5 reactions and 7 genes.
The model file names no subsystems; reactions are grouped by the subsystem or pathway that their identifiers have in BiGG, VMH, KEGG or MetaCyc, so a group may be only a fragment of its pathway.
The model names genes by KEGG entries, such as taz:TREAZ_3335. These are probably homologs, not this organism's own genes.

1. 3'-Phospho-5'-Adenylyl Sulfate 3'-Phosphohydrolase (rxn33222_c), EC 3.1.3.7
   H2O + 3-phosphoadenylylsulfate → Phosphate + APS  (cytosol)
   Genes: taz:TREAZ_3335 or cpr:CPR_1656

2. alkanesulfonate, reduced-FMN:oxygen oxidoreductase (rxn07204_c), EC 1.14.14.5
   Alkanesulfonate + O2 + FMNH2 ⇌ RCHO + H2O + FMN + Sulfite  (cytosol)
   Genes: pam:PANA_1376 or cfon:HZU75_16575

3. Phosphoadenylyl-Sulfate Reductase (Thioredoxin) (rxn33736_c), EC 1.8.4.8
   3-phosphoadenylylsulfate + trdrd ⇌ Adenosine 3-5-bisphosphate + H+ + Sulfite + trdox  (cytosol)
   Genes: mev:Metev_0151

4. thiosulfate:cyanide sulfurtranserase (rxn01416_c), EC 2.8.1.1
   HCN + H2S2O3 ⇌ Thiocyanate + H+ + Sulfite  (cytosol)
   Genes: ipo:Ilyop_2771

5. dimethyl sulfide:menaquinone oxidoreductase (rxn16343_c), EC 1.8.5.3
   Methyl sulfide + H2O + mql7 ⇌ DMSO + Menaquinol  (cytosol)
   Genes: dal:Dalk_4207